Cardiolipin Biosynthesis CL(12:0/15:0/15:1(9Z)/30:0) (SMP0006061, PW006859)

Organism: Saccharomyces cerevisiae
Category: Metabolic

Summary:
The biosynthesis of cardiolipin (CL) begins in the endoplasmic reticulum. Glycerone phosphate interacts with an NADPH resulting in the release of NADP and glycerol 3-phosphate. Glycerol 3-phosphate reacts with glycerol-3-phosphate O-acyltransferase resulting in the release of 1-acyl-sn-glycerol 3-phosphate (lysophosphatidic acid or LysoPA). The resulting compound reacts with an acyl-CoA via lysophosphatidate acyltransferase, resulting in the release of a phosphatidic acid (PA or 1,2-diacyl-sn-glycerol 3-phosphate). Phosphatidic acid is transported to the mitochondrial outer membrane. Once in, it gets transported into the mitochondrial inner membrane. The phosphatidic acid reacts with cytidine triphosphate through a phosphatidate cytidyltransferase resulting in the release of a CDP-diacylglycerol (CDP-DG). The resulting compound reacts with a glycerol 3-phosphate through a CDP-diacylglycerol-glycerol-3-phosphate 3-phosphatidyltransferase resulting in the release of cytidine monophosphate and phosphatidylglycerophosphate (PGP). PGP reacts with phosphatidylglycerophosphatase GEP4 resulting in the release of phosphatidylglycerol (PG). PG reacts with a CDP-DG through a cardiolipin synthase resulting in the release of CL and cytidine monophosphate. Cardiolipin remodelling begins with the removal of an acyl chain to form 1-monolysocardiolipin (1-MLCL) via the lipase Cld1p. This is followed by the enzyme Taz1p transferring an acyl chain from a phospholipid (e.g. phosphatidylcholine) to reform cardiolipin.

Reactions and transport:
1. Hydrogen Ion + Glycerone phosphate + NADPH => NADP + Glycerol 3-phosphate
2. (2E)-Hexadecenoyl-CoA + Glycerol 3-phosphate => Coenzyme A + 1-palmitoylglycerol 3-phosphate; catalysed by Glycerol-3-phosphate O-acyltransferase (GPT2, SCT1)
3. Palmityl-CoA + 1-palmitoylglycerol 3-phosphate => Coenzyme A + PA(12:0/15:0); catalysed by oleoyl-CoA: lysophosphatidate acyltransferase (LOA1, ALE1, TGL4, SLC1, TGL5)
4. Transport: PA(12:0/15:0) [Mitochondrial Outer Membrane] => PA(12:0/15:0) [Inner Membrane]; transporter: Ups1/Mdm35p heterodimer (UPS1, MDM35)
5. Transport: PA(12:0/15:0) [Endoplasmic Reticulum] => PA(12:0/15:0) [Mitochondrial Outer Membrane]; transporter: ERMES COMPLEX (MMM1, MDM12, MDM10, MDM34)
6. Cytidine triphosphate + Hydrogen Ion + PA(12:0/15:0) => CDP-DG(12:0/15:0) + Pyrophosphate; catalysed by Phosphatidate cytidylyltransferase (CDS1, TAM41); EC 2.7.7.41
7. CDP-DG(12:0/15:0) + Glycerol 3-phosphate => Cytidine monophosphate + PGP(16:0/16:0) + Hydrogen Ion; catalysed by CDP-diacylglycerol--glycerol-3-phosphate 3-phosphatidyltransferase (PGS1); EC 2.7.8.5
8. Water + PGP(16:0/16:0) => PG(16:0/16:0) + Phosphate; catalysed by Phosphatidylglycerophosphatase GEP4, mitochondrial (GEP4); EC 3.1.3.27
9. PG(16:0/16:0) + CDP-DG(15:1(9Z)/30:0) => Cytidine monophosphate + Hydrogen Ion + CL(12:0/15:0/15:1(9Z)/30:0); catalysed by Cardiolipin synthase (CMP-forming) (CRD1); EC 2.7.8.41
10. CL(12:0/15:0/15:1(9Z)/30:0) => CL(12:0/15:0/15:1(9Z)/30:0) (the change is not specified)
11. CL(12:0/15:0/15:1(9Z)/30:0) => 1-MLCL(0:0/12:0/15:0/15:1(9Z)); catalysed by lipase Cldp1 (CENPK1137D_3078)
12. 1-MLCL(0:0/12:0/15:0/15:1(9Z)) => 2-MLCL(12:0/15:0/15:1(9Z)/0:0)
13. 2-MLCL(12:0/15:0/15:1(9Z)/0:0) => 2-MLCL(12:0/15:0/15:1(9Z)/0:0) (the change is not specified)
14. 2-MLCL(12:0/15:0/15:1(9Z)/0:0) => CL(12:0/15:0/15:1(9Z)/30:0); catalysed by transacylase Taz1p (CENPK1137D_1833)

Proteins:
Glycerol-3-phosphate O-acyltransferase 2 (GPT2, P36148); Glycerol-3-phosphate O-acyltransferase 1 (SCT1, P32784); acyl-CoA:lyso-phospholipid acyltransferase (ALE1, Q08548); Probable 1-acyl-sn-glycerol-3-phosphate acyltransferase (SLC1, P33333); Lipase 4 (TGL4, P36165); Lysophosphatidic acid:oleoyl-CoA acyltransferase 1 (LOA1, Q06508); Lipase 5 (TGL5, Q12043); CDP-diacylglycerol--glycerol-3-phosphate 3-phosphatidyltransferase (PGS1, P25578); Phosphatidate cytidylyltransferase, mitochondrial (TAM41, P53230); Phosphatidylglycerophosphatase GEP4, mitochondrial (GEP4, P38812); Protein UPS1, mitochondrial (UPS1, Q05776); Mitochondrial distribution and morphology protein 34 (MDM34, P53083); Phosphatidate cytidylyltransferase (CDS1, P38221); Mitochondrial distribution and morphology protein 35 (MDM35, O60200); Maintenance of mitochondrial morphology protein 1 (MMM1, P41800); Mitochondrial distribution and morphology protein 10 (MDM10, P18409); Mitochondrial distribution and morphology protein 12 (MDM12, Q92328); Cardiolipin synthase (CMP-forming) (CRD1, Q07560); lipase Cldp1 (CENPK1137D_3078, N1P9W4); transacylase Taz1p (CENPK1137D_1833, N1NWI7)

Metabolites:
(2E)-Hexadecenoyl-CoA; 1-MLCL(0:0/12:0/15:0/15:1(9Z)); 1-palmitoylglycerol 3-phosphate; 2-MLCL(12:0/15:0/15:1(9Z)/0:0); CDP-DG(12:0/15:0); CDP-DG(15:1(9Z)/30:0); CL(12:0/15:0/15:1(9Z)/30:0); Coenzyme A; Cytidine monophosphate; Cytidine triphosphate; Glycerol 3-phosphate; Glycerone phosphate; Hydrogen Ion; NADP; NADPH; PA(12:0/15:0); PG(16:0/16:0); PGP(16:0/16:0); Palmityl-CoA; Phosphate; Pyrophosphate; Water